One subsystem of HalomonasmodelV3 (EnuhBlaise/Halomonas-elongata-Genome-Scale-Model), a genome-scale metabolic model of Halomonas: 8 reactions and 8 genes.
The model file names no subsystems; reactions are grouped by the subsystem or pathway that their identifiers have in BiGG, VMH, KEGG or MetaCyc, so a group may be only a fragment of its pathway.

reaction | equation | compartment | EC | gene rule | PMID
4 hydroxyphenylacetate 3 monooxygenase FADH2 | FADH2 + O2 + 4-Hydroxyphenylacetate → FAD + H2O + 3-4-Dihydroxyphenylacetate | cytosol | 1.14.14.9 | fig_2745_489_peg_870 | -
3 4 dihydroxyphenylacetate 2 3 dioxygenase | O2 + 3-4-Dihydroxyphenylacetate → H+ + 2-Hydroxy-5-carboxymethylmuconate-Semialdehyde | cytosol | 1.13.11.15 | fig_2745_489_peg_3819 | -
4 carboxy 2 hydroxymuconate 6 semialdehyde dehydrogenase | H2O + NAD+ + 2-Hydroxy-5-carboxymethylmuconate-Semialdehyde → 2 H+ + NADH + 5-Carboxymethyl-2-hydroxymuconate | cytosol | 1.2.1.60 | fig_2745_489_peg_836 | -
5 carboxymethyl 2 hydroxymuconate delta isomerase | 5-Carboxymethyl-2-hydroxymuconate → 5-Carboxy-2-oxohept-3-enedioate | cytosol | 5.3.3.10 | fig_2745_489_peg_470 | -
5 carboxy 2 oxohept 3 enedioate decarboxylation | H+ + 5-Carboxy-2-oxohept-3-enedioate → CO2 + 2-Hydroxyhepta-2-4-dienedioate | cytosol | - | fig_2745_489_peg_1137 or fig_2745_489_peg_936 | -
2hh24dd hydratase | H2O + 2-Hydroxyhepta-2-4-dienedioate → 4-Hydroxy-2-ketopimelate | cytosol | - | - | -
4h2kpi Lyase | 4-Hydroxy-2-ketopimelate → Pyruvate + Succinic semialdehyde | cytosol | 4.1.2.52 | fig_2745_489_peg_924 | -
4 hydroxyphenylacetate 3 monooxygenase nadh | H+ + NADH + O2 + 4-Hydroxyphenylacetate → H2O + NAD+ + 3-4-Dihydroxyphenylacetate | cytosol | 1.14.14.9 | fig_2745_489_peg_3904 or fig_2745_489_peg_870 | -

Genes: fig_2745_489_peg_924, fig_2745_489_peg_870, fig_2745_489_peg_836, fig_2745_489_peg_470, fig_2745_489_peg_3819, fig_2745_489_peg_3904, fig_2745_489_peg_1137, fig_2745_489_peg_936

Subsystem: 4 hydroxyphenylacetate catabolism